Nucleotide Salvage Pathway in an organism or community that the file does not name
Subsystem of SRR9220605.asm1 (Gibbons-Lab/2021_microbiome_course_data), a genome-scale metabolic model of an organism or community that the file does not name. It holds 150 reactions and 111 genes.
The model file names no subsystems; reactions are grouped by the subsystem or pathway that their identifiers have in BiGG, VMH, KEGG or MetaCyc, so a group may be only a fragment of its pathway.

1. 2',3'-cyclic-nucleotide phosphodiesterase (UMP) (periplasm), EC 3.1.4.16
   2',3'-Cyclic UMP + H2O => 3 UMP + H+  (periplasm)
   Genes: k141_232_78

2. 3'-nucleotidase (UMP) (periplasm), EC 3.1.3.6
   3 UMP + H2O => Phosphate + Uridine  (periplasm)
   Genes: k141_232_78

3. 2',3'-cyclic-nucleotide phosphodiesterase (CMP) (periplasm), EC 3.1.4.16
   2',3'-Cyclic CMP + H2O => 3 CMP + H+  (periplasm)
   Genes: k141_232_78

4. 3'-nucleotidase (CMP) (periplasm), EC 3.1.3.6
   3 CMP + H2O => Cytidine + Phosphate  (periplasm)
   Genes: k141_232_78 or k141_93_100

5. 2',3'-cyclic-nucleotide phosphodiesterase (AMP) (periplasm), EC 3.1.4.16
   2',3'-Cyclic AMP + H2O => 3 AMP + H+  (periplasm)
   Genes: k141_232_78

6. 3'-nucleotidase (AMP) (periplasm), EC 3.1.3.6
   3 AMP + H2O => Adenosine + Phosphate  (periplasm)
   Genes: k141_232_78 or k141_93_100

7. 2',3'-cyclic-nucleotide phosphodiesterase (GMP) (periplasm), EC 3.1.4.16
   2',3'-Cyclic GMP + H2O => Guanosine 3 phosphate + H+  (periplasm)
   Genes: k141_232_78

8. 3'-nucleotidase (GMP) (periplasm), EC 3.1.3.6
   Guanosine 3 phosphate + H2O => Guanosine + Phosphate  (periplasm)
   Genes: k141_232_78

9. Adenylate kinase, EC 2.7.4.3
   AMP + ATP <=> 2 ADP  (cytosol)
   Genes: k141_324_92

10. Adentylate kinase (GTP), EC 2.7.4.10, 2.7.4.4
   AMP + GTP <=> ADP + GDP  (cytosol)
   Genes: k141_324_92

11. Adenylate cyclase, EC 4.6.1.1
   ATP => CAMP + Diphosphate  (cytosol)
   Genes: k141_132_160 or k141_393_55

12. 3',5'-cyclic-nucleotide phosphodiesterase, EC 3.1.4.17, 3.1.4.53
   CAMP + H2O => AMP + H+  (cytosol)
   Genes: k141_260_167 or k141_325_41 or k141_342_10

13. ADPribose diphosphatase, EC 3.6.1.13
   ADPribose + H2O => AMP + 2 H+ + Alpha-D-Ribose 5-phosphate  (cytosol)
   Genes: k141_132_155 or k141_211_53 or k141_342_12 or k141_63_100

14. AMP nucleosidase, EC 3.2.2.4
   AMP + H2O => Adenine + Alpha-D-Ribose 5-phosphate  (cytosol)
   Genes: k141_53_426

15. Adenine deaminase, EC 3.5.4.2
   Adenine + H2O + H+ => Hypoxanthine + Ammonium  (cytosol)
   Genes: k141_260_122

16. Hypoxanthine phosphoribosyltransferase (Hypoxanthine), EC 2.4.2.8
   Hypoxanthine + 5-Phospho-alpha-D-ribose 1-diphosphate => IMP + Diphosphate  (cytosol)
   Genes: k141_325_33 or k141_63_73

17. 5'-nucleotidase (IMP), EC 3.1.3.5, 3.1.3.99
   H2O + IMP => Inosine + Phosphate  (cytosol)
   Genes: k141_211_55 or k141_324_97 or k141_93_100

18. Inosine hydrolase, EC 3.2.2.1, 3.2.2.2, 3.2.2.8
   H2O + Inosine => Hypoxanthine + D-Ribose  (cytosol)
   Genes: k141_390_26

19. Purine-nucleoside phosphorylase (Inosine), EC 2.4.2.1, 2.4.2.15
   Inosine + Phosphate <=> Hypoxanthine + Alpha-D-Ribose 1-phosphate  (cytosol)
   Genes: k141_237_26

20. Purine-nucleoside phosphorylase (Deoxyinosine), EC 2.4.2.1, 2.4.2.4
   Deoxyinosine + Phosphate <=> 2-Deoxy-D-ribose 1-phosphate + Hypoxanthine  (cytosol)
   Genes: k141_237_26

21. Deoxyuridine phosphorylase, EC 2.4.2.1, 2.4.2.2, 2.4.2.3, 2.4.2.4
   Deoxyuridine + Phosphate <=> 2-Deoxy-D-ribose 1-phosphate + Uracil  (cytosol)
   Genes: k141_237_26 or k141_237_28 or k141_393_35

22. Purine-nucleoside phosphorylase (Deoxyadenosine), EC 2.4.2.1
   Deoxyadenosine + Phosphate <=> 2-Deoxy-D-ribose 1-phosphate + Adenine  (cytosol)
   Genes: k141_237_26

23. Purine-nucleoside phosphorylase (Deoxyguanosine), EC 2.4.2.1, 2.4.2.4
   Deoxyguanosine + Phosphate <=> 2-Deoxy-D-ribose 1-phosphate + Guanine  (cytosol)
   Genes: k141_237_26

24. Thymidine phosphorylase, EC 2.4.2.2, 2.4.2.4
   Phosphate + Thymidine <=> 2-Deoxy-D-ribose 1-phosphate + Thymine  (cytosol)
   Genes: k141_237_28

25. Guanine deaminase, EC 3.5.4.3
   Guanine + H2O + H+ => Ammonium + Xanthine  (cytosol)
   Genes: k141_330_80

26. Purine-nucleoside phosphorylase (Xanthosine), EC 2.4.2.-, 2.4.2.1
   Phosphate + Xanthosine <=> Alpha-D-Ribose 1-phosphate + Xanthine  (cytosol)
   Genes: k141_237_26

27. Purine-nucleoside phosphorylase (Adenosine), EC 2.4.2.1
   Adenosine + Phosphate <=> Adenine + Alpha-D-Ribose 1-phosphate  (cytosol)
   Genes: k141_237_26

28. Adenine phosphoribosyltransferase, EC 2.4.2.7, 2.4.2.8
   Adenine + 5-Phospho-alpha-D-ribose 1-diphosphate => AMP + Diphosphate  (cytosol)
   Genes: k141_324_87 or k141_63_73

29. Purine-nucleoside phosphorylase (Guanosine), EC 2.4.2.1, 2.4.2.15
   Guanosine + Phosphate <=> Guanine + Alpha-D-Ribose 1-phosphate  (cytosol)
   Genes: k141_237_26

30. Guanine phosphoribosyltransferase, EC 2.4.2.22, 2.4.2.7, 2.4.2.8
   Guanine + 5-Phospho-alpha-D-ribose 1-diphosphate => GMP + Diphosphate  (cytosol)
   Genes: k141_324_87 or k141_325_33 or k141_63_73

31. Guanylate kinase (GMP:ATP), EC 2.7.4.8
   ATP + GMP <=> ADP + GDP  (cytosol)
   Genes: k141_393_116

32. 5'-nucleotidase (GMP), EC 3.1.3.5
   GMP + H2O => Guanosine + Phosphate  (cytosol)
   Genes: k141_211_55 or k141_232_78 or k141_324_97 or k141_390_14 or k141_53_234 or k141_93_100

33. Guanosine kinase, EC 2.7.1.73
   ATP + Guanosine => ADP + GMP + H+  (cytosol)
   Genes: k141_324_94

34. Pyrimidine-nucleoside phosphorylase (uracil), EC 2.4.2.2, 2.4.2.3
   Phosphate + Uridine <=> Alpha-D-Ribose 1-phosphate + Uracil  (cytosol)
   Genes: k141_237_28 or k141_393_35

35. Dihydrouracil dehydrogenase (NAD), EC 1.3.1.1
   5,6-dihydrouracil + NAD+ <=> H+ + NADH + Uracil  (cytosol)
   Genes: k141_53_14

36. Pyrimidine oxygenase
   H+ + NADH + O2 + Uracil => NAD+ + Ureidoacrylate peracid  (cytosol)
   Genes: k141_388_8 or (k141_388_3 and k141_388_8)

37. Peroxyureidoacrylate hydrolase, EC 3.5.1.110
   H2O + Ureidoacrylate peracid => Carbamate + H+ + Peroxyaminoacrylate  (cytosol)
   Genes: k141_388_4

38. Carbamate deaminase, EC 3.5.1.110, 4.2.1.104
   Carbamate + 2 H+ => CO2 + Ammonium  (cytosol)
   Genes: none (spontaneous)

39. Peroxyaminoacrylate reductase
   NADH + Peroxyaminoacrylate => 3-Aminoacrylate + H2O + NAD+  (cytosol)
   Genes: k141_388_5

40. 3-aminoacrylate hydrolase, EC 3.5.1.-
   3-Aminoacrylate + H2O + H+ => Malonate semialdehyde + Ammonium  (cytosol)
   Genes: k141_388_6

41. Uracil phosphoribosyltransferase, EC 2.4.2.9
   5-Phospho-alpha-D-ribose 1-diphosphate + Uracil => Diphosphate + UMP  (cytosol)
   Genes: k141_330_10

42. 5'-nucleotidase (UMP), EC 3.1.3.5
   H2O + UMP => Phosphate + Uridine  (cytosol)
   Genes: k141_232_78 or k141_237_37 or k141_324_97 or k141_390_14 or k141_93_100

43. Uridine kinase  ATPUridine, EC 2.7.1.213, 2.7.1.48
   ATP + Uridine => ADP + H+ + UMP  (cytosol)
   Genes: k141_53_372

44. UMP kinase, EC 2.7.4.14, 2.7.4.22, 2.7.4.4
   ATP + UMP <=> ADP + UDP  (cytosol)
   Genes: k141_388_76 or k141_63_30 or k141_63_59 or (k141_388_76 and k141_63_30)

45. Uridine kinase (GTP:Uridine), EC 2.7.1.48
   GTP + Uridine => GDP + H+ + UMP  (cytosol)
   Genes: k141_53_372

46. Xanthine dehydrogenase, EC 1.17.1.4
   H2O + NAD+ + Xanthine => H+ + NADH + Urate  (cytosol)
   Genes: k141_390_136

47. Xanthine phosphoribosyltransferase, EC 2.4.2.22, 2.4.2.8
   5-Phospho-alpha-D-ribose 1-diphosphate + Xanthine => Diphosphate + Xanthosine 5'-phosphate  (cytosol)
   Genes: k141_325_33 or k141_63_73

48. 5'-nucleotidase (XMP), EC 3.1.3.5
   H2O + Xanthosine 5'-phosphate => Phosphate + Xanthosine  (cytosol)
   Genes: k141_232_78 or k141_324_97 or k141_93_100

49. Xanthosine hydrolase, EC 3.2.2.1
   H2O + Xanthosine => D-Ribose + Xanthine  (cytosol)
   Genes: k141_390_26

50. Insosine kinase, EC 2.7.1.73
   ATP + Inosine => ADP + H+ + IMP  (cytosol)
   Genes: k141_324_94

51. Ap4A synthetase, EC 2.7.7
   2 ATP + H+ => P1,P4-Bis(5'-adenosyl) tetraphosphate + Diphosphate  (cytosol)
   Genes: k141_390_130 or k141_93_223

52. Ap4A hydrolase, EC 3.6.1.41
   P1,P4-Bis(5'-adenosyl) tetraphosphate + H2O => 2 ADP + 2 H+  (cytosol)
   Genes: k141_63_149

53. ATP amine hydrolysis (spontaneous), EC 3.5.4.17, 3.5.4.18
   ATP + H2O + H+ => ITP + Ammonium  (cytosol)
   Genes: none (spontaneous)

54. Adentylate kinase (ITP)
   AMP + ITP <=> ADP + IDP  (cytosol)
   Genes: k141_324_92

55. Nucleoside-triphosphatase (ITP), EC 3.6.1.5
   H2O + ITP => H+ + IDP + Phosphate  (cytosol)
   Genes: k141_232_32 or k141_237_15

56. Nucleoside triphosphate pyrophosphorylase (itp), EC 3.6.1.-, 3.6.1.8, 3.6.1.9
   H2O + ITP => H+ + IMP + Diphosphate  (cytosol)
   Genes: k141_216_67 or k141_93_124

57. Cytosine deaminase, EC 3.5.4.1
   Cytosine + H2O + H+ => Ammonium + Uracil  (cytosol)
   Genes: k141_260_122 or k141_330_80

58. Cytidylate kinase (CMP), EC 2.7.4.14, 2.7.4.25
   ATP + CMP <=> ADP + CDP  (cytosol)
   Genes: k141_388_76 or k141_63_59

59. CDP phosphohydrolase, EC 3.6.1.5, 3.6.1.6
   CDP + H2O => CMP + H+ + Phosphate  (cytosol)
   Genes: k141_393_84

60. Nucleoside-diphosphate kinase (ATP:CDP), EC 2.7.4.6
   ATP + CDP <=> ADP + CTP  (cytosol)
   Genes: k141_324_92 or k141_330_44 or k141_53_816

61. Nucleoside-triphosphatase (CTP), EC 3.6.1.15, 3.6.1.5
   CTP + H2O => CDP + H+ + Phosphate  (cytosol)
   Genes: k141_232_32 or k141_393_112

62. Pyruvate kinase(4), EC 2.7.1.40
   CDP + H+ + Phosphoenolpyruvate => CTP + Pyruvate  (cytosol)
   Genes: k141_132_287 or k141_53_816

63. Nucleoside triphosphate pyrophosphorylase (ctp), EC 3.6.1.65, 3.6.1.8, 3.6.1.9
   CTP + H2O => CMP + H+ + Diphosphate  (cytosol)
   Genes: k141_53_726 or k141_93_124

64. Ribonucleoside triphosphate reductase  CTP, EC 1.17.4.2
   CTP + Reduced thioredoxin => DCTP + H2O + Oxidized thioredoxin  (cytosol)
   Genes: k141_141_1 or k141_393_72

65. DCTP deaminase, EC 3.5.4.13
   DCTP + H2O + H+ => DUTP + Ammonium  (cytosol)
   Genes: k141_53_373

66. DUTP diphosphatase, EC 3.6.1.-, 3.6.1.23, 3.6.1.9
   DUTP + H2O => DUMP + H+ + Diphosphate  (cytosol)
   Genes: k141_393_109 or k141_93_124 or k141_93_8 or k141_93_9

67. 5'-nucleotidase (dUMP), EC 3.1.3.5, 3.1.3.89
   DUMP + H2O => Deoxyuridine + Phosphate  (cytosol)
   Genes: k141_232_78 or k141_237_37 or k141_53_166 or k141_53_234 or k141_93_100

68. Deoxyuridine kinase (ATP:Deoxyuridine), EC 2.7.1.145, 2.7.1.21
   ATP + Deoxyuridine => ADP + DUMP + H+  (cytosol)
   Genes: k141_259_42

69. Thymidylate synthase, EC 2.1.1.45
   DUMP + 5,10-Methylenetetrahydrofolate => 7,8-Dihydrofolate + DTMP  (cytosol)
   Genes: k141_93_160

70. DTMP kinase, EC 2.7.4.12, 2.7.4.13, 2.7.4.9
   ATP + DTMP <=> ADP + DTDP  (cytosol)
   Genes: k141_53_595

71. Nucleoside-diphosphate kinase (ATP:dTDP), EC 2.7.4.6
   ATP + DTDP <=> ADP + DTTP  (cytosol)
   Genes: k141_324_92 or k141_330_44

72. Nucleoside triphosphate pyrophosphorylase (dttp), EC 3.6.1.19, 3.6.1.9
   DTTP + H2O => DTMP + H+ + Diphosphate  (cytosol)
   Genes: k141_260_149 or k141_93_124 or k141_93_8 or k141_93_9

73. 5'-nucleotidase (dTMP), EC 3.1.3.35, 3.1.3.5, 3.1.3.89
   DTMP + H2O => Phosphate + Thymidine  (cytosol)
   Genes: k141_232_78 or k141_237_37 or k141_53_166 or k141_53_234 or k141_93_100

74. Thymidine kinase (ATP:thymidine), EC 2.7.1.145, 2.7.1.21
   ATP + Thymidine => ADP + DTMP + H+  (cytosol)
   Genes: k141_259_42 or k141_53_595

75. RE2954
   DTDP + H+ + Phosphoenolpyruvate => DTTP + Pyruvate  (cytosol)
   Genes: k141_132_287

76. Uridylate kinase (dUMP), EC 2.7.4.13, 2.7.4.4, 2.7.4.9
   ATP + DUMP <=> ADP + DUDP  (cytosol)
   Genes: k141_388_76 or k141_393_102 or k141_53_595 or k141_63_30

77. Nucleoside-diphosphate kinase (ATP:dUDP), EC 2.7.4.6
   ATP + DUDP <=> ADP + DUTP  (cytosol)
   Genes: k141_324_92 or k141_330_44

78. Nucleoside-diphosphate kinase (ATP:dCDP), EC 2.7.4.6
   ATP + DCDP <=> ADP + DCTP  (cytosol)
   Genes: k141_324_92 or k141_330_44

79. Nucleoside triphosphate pyrophosphorylase (dctp), EC 3.6.1.12, 3.6.1.65, 3.6.1.9
   DCTP + H2O => DCMP + H+ + Diphosphate  (cytosol)
   Genes: k141_53_726 or k141_93_124 or k141_93_8 or k141_93_9

80. Cytidylate kinase (dCMP), EC 2.7.4.13, 2.7.4.14, 2.7.4.25
   ATP + DCMP <=> ADP + DCDP  (cytosol)
   Genes: k141_388_76

81. 5'-nucleotidase (dCMP), EC 3.1.3.5, 3.1.3.89
   DCMP + H2O => Deoxycytidine + Phosphate  (cytosol)
   Genes: k141_232_78 or k141_53_166 or k141_53_234 or k141_93_100

82. Deoxycytidine deaminase, EC 3.5.4.5
   Deoxycytidine + H2O + H+ => Deoxyuridine + Ammonium  (cytosol)
   Genes: k141_53_319

83. Ribonucleoside-triphosphate reductase (CTP) (flavodoxin)
   CTP + Flavodoxin (reduced) - obsolete => DCTP + Flavodoxin (oxidized) - obsolete + H2O  (cytosol)
   Genes: (k141_141_1 and k141_390_5) or (k141_141_1 and k141_93_228) or (k141_141_1 and k141_191_33 and k141_232_108 and k141_390_5) or (k141_141_1 and k141_191_33 and k141_232_108 and k141_93_228)

84. Ribonucleoside-diphosphate reductase (CDP), EC 1.17.4.1
   CDP + Reduced thioredoxin => DCDP + H2O + Oxidized thioredoxin  (cytosol)
   Genes: k141_330_103 or k141_393_72 or (k141_324_142 and k141_53_206) or (k141_330_103 and k141_53_206) or (k141_393_72 and k141_53_206) or (k141_53_205 and k141_53_206) or (k141_53_206 and k141_93_33) or (k141_93_32 and k141_93_33) or (k141_330_103 and k141_53_205 and k141_53_206) or (k141_393_72 and k141_53_205 and k141_53_206)

85. Ribonucleoside-diphosphate reductase (CDP) (glutaredoxin)
   CDP + Glutaredoxin (reduced) => DCDP + Glutaredoxin (oxidized) + H2O  (cytosol)
   Genes: k141_303_22 or (k141_93_32 and k141_93_33) or (k141_153_13 and k141_93_32 and k141_93_33) or (k141_303_22 and k141_93_32 and k141_93_33) or (k141_393_80 and k141_93_32 and k141_93_33)

86. Diguanylate cyclase
   2 GTP => Cyclic diguanosine monophosphate + 2 Diphosphate  (cytosol)
   Genes: k141_158_17 or k141_237_42 or k141_259_98 or k141_260_167 or k141_303_35 or k141_325_41 or k141_325_44 or k141_325_67 or k141_342_100 or k141_342_101 or k141_53_371 or k141_53_465 or k141_53_638

87. GTP diphosphohydrolase, EC 3.6.1.5
   GTP + 2 H2O => GMP + 2 H+ + 2 Phosphate  (cytosol)
   Genes: k141_393_118

88. GTP amine hydrolysis (spontaneous)
   GTP + H2O + H+ => Ammonium + XTP  (cytosol)
   Genes: none (spontaneous)

89. Nucleoside triphosphate pyrophosphorylase (xtp), EC 3.6.1.-, 3.6.1.66
   H2O + XTP => H+ + Diphosphate + Xanthosine 5'-phosphate  (cytosol)
   Genes: k141_216_67 or k141_93_124

90. Guanylate cyclase, EC 4.6.1.1, 4.6.1.2
   GTP => 3',5'-Cyclic GMP + Diphosphate  (cytosol)
   Genes: k141_237_42 or k141_260_167 or k141_334_47 or k141_390_146

91. 3',5'-cyclic-nucleotide phosphodiesterase, EC 3.1.4.17, 3.1.4.35
   3',5'-Cyclic GMP + H2O => GMP + H+  (cytosol)
   Genes: k141_132_404 or k141_260_167 or k141_53_371

92. Linear diguanylate phosphodiesterase
   5-Phosphoguanylyl(3->5)guanosine + H2O => 2 GMP + H+  (cytosol)
   Genes: k141_259_98

93. Nucleoside diphosphatase  GDP, EC 3.6.1.42, 3.6.1.5, 3.6.1.6
   GDP + H2O => GMP + H+ + Phosphate  (cytosol)
   Genes: k141_393_84 or k141_53_631

94. Nucleoside diphosphatase  UDP, EC 3.1.3.2, 3.6.1.5, 3.6.1.6, 3.6.1.9
   H2O + UDP => H+ + Phosphate + UMP  (cytosol)
   Genes: k141_393_84

95. Nucleoside-diphosphate kinase (ATP:GDP), EC 2.7.4.6
   ATP + GDP <=> ADP + GTP  (cytosol)
   Genes: k141_324_92 or k141_330_44 or k141_53_816

96. Nucleoside-diphosphate kinase (ATP:UDP), EC 2.7.4.6
   ATP + UDP <=> ADP + UTP  (cytosol)
   Genes: k141_324_92 or k141_330_44

97. Nucleoside triphosphate pyrophosphorylase (utp), EC 3.6.1.8, 3.6.1.9
   H2O + UTP => H+ + Diphosphate + UMP  (cytosol)
   Genes: k141_260_149 or k141_93_124

98. Ribonucleoside triphosphate reductase  UTP, EC 1.17.4.2
   Reduced thioredoxin + UTP => DUTP + H2O + Oxidized thioredoxin  (cytosol)
   Genes: k141_141_1 or k141_393_72

99. Ribonucleoside-triphosphate reductase (UTP) (flavodoxin)
   Flavodoxin (reduced) - obsolete + UTP => DUTP + Flavodoxin (oxidized) - obsolete + H2O  (cytosol)
   Genes: (k141_141_1 and k141_390_5) or (k141_141_1 and k141_93_228) or (k141_141_1 and k141_191_33 and k141_232_108 and k141_390_5) or (k141_141_1 and k141_191_33 and k141_232_108 and k141_93_228)

100. Nicotinate-nucleotide adenylyltransferase, EC 2.7.7.1, 2.7.7.18
   ATP + H+ + Nicotinate D-ribonucleotide <=> Deamino-NAD+ + Diphosphate  (cytosol)
   Genes: k141_390_31

101. 5'-nucleotidase (XMP), EC 3.1.3.5
   H2O + Xanthosine 5'-phosphate => Phosphate + Xanthosine  (periplasm)
   Genes: k141_254_13 or k141_324_97

102. 5'-nucleotidase (IMP), EC 3.1.3.5, 3.1.3.99
   H2O + IMP => Inosine + Phosphate  (periplasm)
   Genes: k141_254_13 or k141_324_97

103. 5'-nucleotidase (dIMP) (periplasm)
   DIMP C10H12N4O7P + H2O => Deoxyinosine + Phosphate  (periplasm)
   Genes: k141_254_13 or k141_324_97

104. 5'-nucleotidase (dUMP), EC 3.1.3.5, 3.1.3.89
   DUMP + H2O => Deoxyuridine + Phosphate  (periplasm)
   Genes: k141_254_13 or k141_324_97

105. 5'-nucleotidase (UMP), EC 3.1.3.5
   H2O + UMP => Phosphate + Uridine  (periplasm)
   Genes: k141_254_13 or k141_324_97

106. 5'-nucleotidase (dCMP), EC 3.1.3.5, 3.1.3.89
   DCMP + H2O => Deoxycytidine + Phosphate  (periplasm)
   Genes: k141_254_13 or k141_324_97

107. 5'-nucleotidase (CMP), EC 3.1.3.5, 3.1.3.91
   CMP + H2O => Cytidine + Phosphate  (cytosol)
   Genes: k141_232_78 or k141_324_97 or k141_390_14 or k141_93_100

108. Cytidine deaminase, EC 3.5.4.5
   Cytidine + H2O + H+ => Ammonium + Uridine  (cytosol)
   Genes: k141_53_319

109. ATP:cytidine 5'-phosphotransferase, EC 2.7.1.213, 2.7.1.48
   ATP + Cytidine => ADP + CMP + H+  (cytosol)
   Genes: k141_53_372

110. Cytidine kinase (GTP), EC 2.7.1.213, 2.7.1.48
   Cytidine + GTP => CMP + GDP + H+  (cytosol)
   Genes: k141_53_372

111. 5'-nucleotidase (CMP), EC 3.1.3.5, 3.1.3.91
   CMP + H2O => Cytidine + Phosphate  (periplasm)
   Genes: k141_254_13 or k141_324_97

112. 5'-nucleotidase (dTMP), EC 3.1.3.35, 3.1.3.5, 3.1.3.89
   DTMP + H2O => Phosphate + Thymidine  (periplasm)
   Genes: k141_254_13 or k141_324_97

113. 5'-nucleotidase (dAMP), EC 3.1.3.5, 3.1.3.89
   DAMP + H2O => Deoxyadenosine + Phosphate  (periplasm)
   Genes: k141_254_13 or k141_324_97

114. 5'-nucleotidase (AMP), EC 3.1.3.5
   AMP + H2O => Adenosine + Phosphate  (cytosol)
   Genes: k141_211_55 or k141_232_78 or k141_324_97 or k141_390_14 or k141_53_234 or k141_93_100

115. Adenosine deaminase, EC 3.5.4.4
   Adenosine + H2O + H+ => Inosine + Ammonium  (cytosol)
   Genes: k141_303_54 or k141_330_80

116. Adenosine kinase, EC 2.7.1.20, 2.7.1.74
   Adenosine + ATP => ADP + AMP + H+  (cytosol)
   Genes: k141_324_92

117. 5'-nucleotidase (AMP), EC 3.1.3.5
   AMP + H2O => Adenosine + Phosphate  (periplasm)
   Genes: k141_254_13 or k141_324_97

118. 5'-nucleotidase (dGMP), EC 3.1.3.5, 3.1.3.89
   DGMP + H2O => Deoxyguanosine + Phosphate  (periplasm)
   Genes: k141_254_13 or k141_324_97

119. 5'-nucleotidase (GMP), EC 3.1.3.5
   GMP + H2O => Guanosine + Phosphate  (periplasm)
   Genes: k141_254_13 or k141_324_97

120. Nucleoside-triphosphatase (GTP), EC 3.6.1.15, 3.6.1.5, 3.6.5.1, 3.6.5.2, 3.6.5.3, 3.6.5.4, 3.6.5.5, 3.6.5.6
   GTP + H2O => GDP + H+ + Phosphate  (cytosol)
   Genes: k141_211_2 or k141_232_32 or k141_232_41 or k141_237_72 or k141_53_296 or k141_80_27 or k141_93_82 or (k141_132_66 and k141_204_1 and k141_211_2 and k141_216_67)

121. Nucleoside-triphosphatase (GTP) (periplasm), EC 3.6.1.15, 3.6.1.5, 3.6.5.1, 3.6.5.2, 3.6.5.3, 3.6.5.4, 3.6.5.5, 3.6.5.6
   GTP + H2O => GDP + H+ + Phosphate  (periplasm)
   Genes: k141_388_14

122. Nucleoside triphosphate pyrophosphorylase (gtp), EC 3.6.1.-, 3.6.1.8, 3.6.1.9
   GTP + H2O => GMP + H+ + Diphosphate  (cytosol)
   Genes: k141_63_100 or k141_93_124 or (k141_53_206 and k141_93_33)

123. Nucleoside triphosphate pyrophosphorylase (atp), EC 3.6.1.8, 3.6.1.9
   ATP + H2O => AMP + H+ + Diphosphate  (cytosol)
   Genes: k141_388_80 or k141_93_124

124. Nucleoside triphosphate tripolyhydrolase
   GTP + H2O => Guanosine + Inorganic triphosphate  (cytosol)
   Genes: k141_63_39

125. Pyruvate kinase(2), EC 2.7.1.40
   H+ + Phosphoenolpyruvate + UDP => Pyruvate + UTP  (cytosol)
   Genes: k141_132_287 or k141_53_816

126. Pyruvate kinase(3), EC 2.7.1.40
   GDP + H+ + Phosphoenolpyruvate => GTP + Pyruvate  (cytosol)
   Genes: k141_132_287 or k141_53_816

127. Ribonucleoside-diphosphate reductase (ADP), EC 1.17.4.1
   ADP + Reduced thioredoxin => DADP + H2O + Oxidized thioredoxin  (cytosol)
   Genes: k141_330_103 or k141_393_72 or (k141_324_142 and k141_53_206) or (k141_330_103 and k141_53_206) or (k141_393_72 and k141_53_206) or (k141_53_205 and k141_53_206) or (k141_53_206 and k141_93_33) or (k141_93_32 and k141_93_33) or (k141_330_103 and k141_53_205 and k141_53_206) or (k141_393_72 and k141_53_205 and k141_53_206)

128. Deoxyadenylate kinase, EC 2.7.4.11, 2.7.4.13, 2.7.4.3
   ATP + DAMP <=> ADP + DADP  (cytosol)
   Genes: k141_324_92

129. Nucleoside-diphosphate kinase (ATP:dADP), EC 2.7.4.6
   ATP + DADP <=> ADP + DATP  (cytosol)
   Genes: k141_324_92 or k141_330_44

130. DATP amine hydrolysis (spontaneous)
   DATP + H2O + H+ => DITP(4-) + Ammonium  (cytosol)
   Genes: none (spontaneous)

131. Nucleoside-triphosphatase (dITP)
   DITP(4-) + H2O => DIDP; 2'-deoxyinosine-5'-diphosphate(3-) + H+ + Phosphate  (cytosol)
   Genes: k141_237_15

132. Nucleoside triphosphate pyrophosphorylase (ditp), EC 3.6.1.-, 3.6.1.66
   DITP(4-) + H2O => DIMP C10H12N4O7P + H+ + Diphosphate  (cytosol)
   Genes: k141_216_67 or k141_93_124

133. 5'-nucleotidase (dIMP)
   DIMP C10H12N4O7P + H2O => Deoxyinosine + Phosphate  (cytosol)
   Genes: k141_211_55 or k141_53_166 or k141_53_234 or k141_93_100

134. Nucleoside triphosphate pyrophosphorylase (datp), EC 3.6.1.19, 3.6.1.9
   DATP + H2O => DAMP + H+ + Diphosphate  (cytosol)
   Genes: k141_132_277 or k141_93_124

135. 5'-nucleotidase (dAMP), EC 3.1.3.5, 3.1.3.89
   DAMP + H2O => Deoxyadenosine + Phosphate  (cytosol)
   Genes: k141_232_78 or k141_324_97 or k141_53_166 or k141_53_234 or k141_93_100

136. Deoxyadenosine deaminase, EC 3.5.4.4
   Deoxyadenosine + H2O + H+ => Deoxyinosine + Ammonium  (cytosol)
   Genes: k141_303_54 or k141_330_80

137. Ribonucleoside-diphosphate reductase (ADP) (glutaredoxin)
   ADP + Glutaredoxin (reduced) => DADP + Glutaredoxin (oxidized) + H2O  (cytosol)
   Genes: k141_303_22 or (k141_93_32 and k141_93_33) or (k141_153_13 and k141_93_32 and k141_93_33) or (k141_303_22 and k141_93_32 and k141_93_33) or (k141_393_80 and k141_93_32 and k141_93_33)

138. Ribonucleoside-diphosphate reductase (GDP), EC 1.17.4.1
   GDP + Reduced thioredoxin => DGDP + H2O + Oxidized thioredoxin  (cytosol)
   Genes: k141_330_103 or k141_393_72 or (k141_324_142 and k141_53_206) or (k141_330_103 and k141_53_206) or (k141_393_72 and k141_53_206) or (k141_53_205 and k141_53_206) or (k141_53_206 and k141_93_33) or (k141_93_32 and k141_93_33) or (k141_330_103 and k141_53_205 and k141_53_206) or (k141_393_72 and k141_53_205 and k141_53_206)

139. Deoxyguanylate kinase (dGMP:ATP), EC 2.7.4.12, 2.7.4.13, 2.7.4.8
   ATP + DGMP <=> ADP + DGDP  (cytosol)
   Genes: k141_393_116

140. Nucleoside-diphosphate kinase (ATP:dGDP), EC 2.7.4.6
   ATP + DGDP <=> ADP + DGTP  (cytosol)
   Genes: k141_324_92 or k141_330_44

141. Nucleoside triphosphate pyrophosphorylase (dgtp), EC 3.6.1.-, 3.6.1.19, 3.6.1.9
   DGTP + H2O => DGMP + H+ + Diphosphate  (cytosol)
   Genes: k141_63_100 or k141_93_124

142. 5'-nucleotidase (dGMP), EC 3.1.3.5, 3.1.3.89
   DGMP + H2O => Deoxyguanosine + Phosphate  (cytosol)
   Genes: k141_211_55 or k141_232_78 or k141_324_97 or k141_53_166 or k141_53_234 or k141_93_100

143. Nucleoside triphosphate tripolyhydrolase, EC 3.1.5.1
   DGTP + H2O => Deoxyguanosine + Inorganic triphosphate  (cytosol)
   Genes: k141_63_39

144. Ribonucleoside-diphosphate reductase (GDP) (glutaredoxin)
   GDP + Glutaredoxin (reduced) => DGDP + Glutaredoxin (oxidized) + H2O  (cytosol)
   Genes: k141_303_22 or (k141_93_32 and k141_93_33) or (k141_153_13 and k141_93_32 and k141_93_33) or (k141_303_22 and k141_93_32 and k141_93_33) or (k141_393_80 and k141_93_32 and k141_93_33)

145. Ribonucleoside-diphosphate reductase (UDP), EC 1.17.4.1
   Reduced thioredoxin + UDP => DUDP + H2O + Oxidized thioredoxin  (cytosol)
   Genes: k141_330_103 or k141_393_72 or k141_93_124 or (k141_324_142 and k141_53_206) or (k141_330_103 and k141_53_206) or (k141_393_72 and k141_53_206) or (k141_53_205 and k141_53_206) or (k141_93_32 and k141_93_33) or (k141_330_103 and k141_53_205 and k141_53_206) or (k141_393_72 and k141_53_205 and k141_53_206)

146. Ribonucleoside-diphosphate reductase (UDP) (glutaredoxin)
   Glutaredoxin (reduced) + UDP => DUDP + Glutaredoxin (oxidized) + H2O  (cytosol)
   Genes: k141_303_22 or (k141_93_32 and k141_93_33) or (k141_153_13 and k141_93_32 and k141_93_33) or (k141_303_22 and k141_93_32 and k141_93_33) or (k141_393_80 and k141_93_32 and k141_93_33)

147. Ribonucleoside triphosphate reductase  ATP, EC 1.17.4.2
   ATP + Reduced thioredoxin => DATP + H2O + Oxidized thioredoxin  (cytosol)
   Genes: k141_141_1 or k141_393_72

148. Ribonucleoside-triphosphate reductase (ATP) (flavodoxin)
   ATP + Flavodoxin (reduced) - obsolete => DATP + Flavodoxin (oxidized) - obsolete + H2O  (cytosol)
   Genes: (k141_141_1 and k141_390_5) or (k141_141_1 and k141_93_228) or (k141_141_1 and k141_191_33 and k141_232_108 and k141_390_5) or (k141_141_1 and k141_191_33 and k141_232_108 and k141_93_228)

149. Ribonucleoside triphosphate reductase  GTP, EC 1.17.4.2
   GTP + Reduced thioredoxin => DGTP + H2O + Oxidized thioredoxin  (cytosol)
   Genes: k141_141_1 or k141_393_72

150. Ribonucleoside-triphosphate reductase (GTP) (flavodoxin)
   Flavodoxin (reduced) - obsolete + GTP => DGTP + Flavodoxin (oxidized) - obsolete + H2O  (cytosol)
   Genes: (k141_141_1 and k141_390_5) or (k141_141_1 and k141_93_228) or (k141_141_1 and k141_191_33 and k141_232_108 and k141_390_5) or (k141_141_1 and k141_191_33 and k141_232_108 and k141_93_228)